OptFlux repository model iLB1027_lipid: Pyruvate metabolism
Organism: an organism that the file does not name
4 reactions and 4 genes.
The model file names no subsystems; reactions are grouped by the subsystem or pathway that their identifiers have in BiGG, VMH, KEGG or MetaCyc, so a group may be only a fragment of its pathway.

reaction | equation | compartment | EC | gene rule | PMID
PEPC_m: Phosphoenolpyruvate carboxylase | H2O + Phosphoenolpyruvate + CO2 → Phosphate + Oxaloacetate + H+ | mitochondrion | - | G_300110 | -
PYC_h: Pyruvate carboxylase | Pyruvate + ATP + Bicarbonate → Oxaloacetate + H+ + ADP + Phosphate | chloroplast | - | G_300984 | -
ACS_h: Acetyl-CoA Synthetase | CoA + ATP + Acetate → Acetyl-CoA + Diphosphate + AMP | chloroplast | 6.2.1.1 | G_302049 | -
ACS_c: Acetyl-CoA Synthetase | ATP + CoA + Acetate → AMP + Diphosphate + Acetyl-CoA | cytoplasm | 6.2.1.1 | G_309133 | -

Genes: G_300110, G_300984, G_302049, G_309133